Cup4G11_base (Unsaif/metabolic_modelling_advancements): Murein Biosynthesis
Organism: an organism or community that the file does not name
12 reactions and 12 genes.
The model file names no subsystems; reactions are grouped by the subsystem or pathway that their identifiers have in BiGG, VMH, KEGG or MetaCyc, so a group may be only a fragment of its pathway.

1. N-Acetylneuraminate pyruvate-lyase, EC 2.5.1.56
   N-Acetyl-D-mannosamine + H2O + Phosphoenolpyruvate => N-Acetylneuraminate + Phosphate  (cytosol)
   Genes: WP_043348680.1

2. Murein D,D-carboxypeptidase (murein5p3p) (periplasm), EC 3.4.16.4
   H2O + Two linked disacharide pentapeptide and tripeptide murein units (uncrosslinked, middle of chain) => D-Alanine + Two linked disacharide tetrapeptide and tripeptide murein units (uncrosslinked, middle of chain)  (periplasm)
   Genes: WP_043343280.1 or WP_043343962.1 or WP_082055156.1

3. Murein polymerizing transglycosylase
   2 Undecaprenyl-diphospho-N-acetylmuramoyl-(N-acetylglucosamine)-L-ala-D-glu-meso-2,6-diaminopimeloyl-D-ala-D-ala [cytosol] => 2 H+ [cytosol] + 2 Undecaprenyl diphosphate [cytosol] + Two linked disacharide pentapeptide murein units (uncrosslinked, middle of chain) [periplasm]
   Genes: WP_043344204.1 or WP_043350299.1 or WP_043350865.1 or WP_052495159.1 or (WP_043349366.1 and WP_043350299.1) or (WP_043349366.1 and WP_043350865.1)

4. Murein crosslinking transpeptidase 1A:(A2pm->D-ala) (periplasm)
   Two linked disacharide pentapeptide murein units (uncrosslinked, middle of chain) => D-Alanine + Two disacharide linked murein units, pentapeptide crosslinked tetrapeptide (A2pm->D-ala) (middle of chain)  (periplasm)
   Genes: WP_043342781.1 or WP_043349836.1 or WP_043350299.1

5. Murein D,D-carboxypeptidase (murein5px4p) (periplasm), EC 3.4.16.4
   H2O + Two disacharide linked murein units, pentapeptide crosslinked tetrapeptide (A2pm->D-ala) (middle of chain) => D-Alanine + Two disacharide linked murein units, tetrapeptide corsslinked tetrapeptide (A2pm->D-ala) (middle of chain)  (periplasm)
   Genes: WP_043343280.1 or WP_043343962.1 or WP_082055156.1

6. Murein crosslinking transpeptidase 1B:(A2pm->A2pm) (periplasm)
   Two linked disacharide pentapeptide murein units (uncrosslinked, middle of chain) => D-Alanyl-D-alanine + Two disacharide linked murein units, pentapeptide corsslinked tripeptide (A2pm->A2pm) (middle of chain)  (periplasm)
   Genes: WP_043350299.1

7. Murein L,D-carboxypeptidase (murein5px3p) (periplasm), EC 3.4.17.13
   H2O + Two disacharide linked murein units, pentapeptide corsslinked tripeptide (A2pm->A2pm) (middle of chain) => D-Alanyl-D-alanine + Two disacharide linked murein units, tripeptide crosslinked tripeptide (A2pm->A2pm) (middle of chain)  (periplasm)

8. Murein D,D-carboxypeptidase (murein5p5p) (periplasm), EC 3.4.16.4
   H2O + Two linked disacharide pentapeptide murein units (uncrosslinked, middle of chain) => D-Alanine + Two linked disacharide pentapeptide and tetrapeptide murein units (uncrosslinked, middle of chain)  (periplasm)
   Genes: WP_043343280.1 or WP_043343962.1 or WP_082055156.1

9. Murein D,D-carboxypeptidase (murein5p4p) (periplasm), EC 3.4.16.4
   H2O + Two linked disacharide pentapeptide and tetrapeptide murein units (uncrosslinked, middle of chain) => D-Alanine + Two linked disacharide tetrapeptide murein units (uncrosslinked, middle of chain)  (periplasm)
   Genes: WP_043343280.1 or WP_043343962.1 or WP_082055156.1

10. Murein polymerizing transglycosylase 2 (three linked units)
   Undecaprenyl-diphospho-N-acetylmuramoyl-(N-acetylglucosamine)-L-ala-D-glu-meso-2,6-diaminopimeloyl-D-ala-D-ala [cytosol] + Two linked disacharide pentapeptide murein units (uncrosslinked, middle of chain) [periplasm] => H+ [cytosol] + Undecaprenyl diphosphate [cytosol] + Three linked disacharide pentapeptide murein units (uncrosslinked, middle of chain) [periplasm]
   Genes: WP_043350299.1 or WP_043350865.1 or WP_043352319.1 or (WP_043349366.1 and WP_043350299.1) or (WP_043349366.1 and WP_043350865.1)

11. Murein crosslinking transpeptidase 1A:(A2pm->D-ala) (periplasm)
   Three linked disacharide pentapeptide murein units (uncrosslinked, middle of chain) => 2 D-Alanine + Three disacharide linked murein units (pentapeptide crosslinked tetrapeptide (A2pm->D-ala) tetrapeptide corsslinked tetrapeptide (A2pm->D-ala)) (middle of chain)  (periplasm)
   Genes: WP_043342781.1 or WP_043349836.1 or WP_043350299.1

12. Murein D,D-carboxypeptidase (murein5px4px4p) (periplasm), EC 3.4.16.4
   H2O + Three disacharide linked murein units (pentapeptide crosslinked tetrapeptide (A2pm->D-ala) tetrapeptide corsslinked tetrapeptide (A2pm->D-ala)) (middle of chain) => D-Alanine + Three disacharide linked murein units (tetrapeptide crosslinked tetrapeptide (A2pm->D-ala) & tetrapeptide corsslinked tetrapeptide (A2pm->D-ala)) (middle of chain)  (periplasm)
   Genes: WP_043343280.1 or WP_043343962.1 or WP_082055156.1

Genes: WP_043348680.1, WP_043342781.1, WP_043349836.1, WP_043350299.1, WP_043343280.1, WP_043343962.1, WP_082055156.1, WP_043344204.1, WP_043350865.1, WP_052495159.1, WP_043349366.1, WP_043352319.1